One carbon pool by folate in Theobroma cacao
Subsystem of Theobroma_cacao_SEED_model (dengxiao01/model_contorl), a genome-scale metabolic model of Theobroma cacao. It holds 14 reactions and 11 genes.
The model file names no subsystems; reactions are grouped by the subsystem or pathway that their identifiers have in BiGG, VMH, KEGG or MetaCyc, so a group may be only a fragment of its pathway.

reaction | equation | compartment | EC | gene rule | PMID
5,6,7,8-Tetrahydrofolate:NADP+ oxidoreductase | NADP + Tetrahydrofolate <-> NADPH + H+ + Dihydrofolate | cytosol_0 | 1.5.1.3 | Thecc1EG006844t1 | -
5,6,7,8-Tetrahydrofolate:NADP+ oxidoreductase | NADP + Tetrahydrofolate <-> NADPH + H+ + Dihydrofolate | mitochondria_0 | 1.5.1.3 | Thecc1EG006844t1 | -
Formate:tetrahydrofolate ligase (ADP-forming) | ATP + Formate + Tetrahydrofolate <-> ADP + Phosphate + 10-Formyltetrahydrofolate | cytosol_0 | 6.3.4.3 | Thecc1EG045131t1 | -
5,10-Methenyltetrahydrofolate 5-hydrolase(decyclizing) | H2O + 5-10-Methenyltetrahydrofolate <-> H+ + 10-Formyltetrahydrofolate | cytosol_0 | 3.5.4.9 | Thecc1EG005379t1 or Thecc1EG004603t1 | -
5,10-methylenetetrahydrofolate:NADP+ oxidoreductase | NADP + 5-10-Methylenetetrahydrofolate <-> NADPH + 5-10-Methenyltetrahydrofolate | stroma_0 | 1.5.1.5 | Thecc1EG005379t1 or Thecc1EG004603t1 | -
5,10-Methenyltetrahydrofolate 5-hydrolase(decyclizing) | H2O + 5-10-Methenyltetrahydrofolate <-> H+ + 10-Formyltetrahydrofolate | stroma_0 | 3.5.4.9 | Thecc1EG005379t1 or Thecc1EG004603t1 | -
S Aminomethyldihydrolipoylprotein 6S tetrahydrofolate aminomethyltransferase ammonia forming d0 | H2O + 5-10-Methenyltetrahydrofolate <-> H+ + 5-Formyltetrahydrofolate | stroma_0 | 2.1.2.10 | Thecc1EG034559t2 or Thecc1EG000927t1 or Thecc1EG034999t1 or Thecc1EG037262t1 or Thecc1EG006931t2 or Thecc1EG020228t1 | -
5,10-methylenetetrahydrofolate:NADP+ oxidoreductase | NADP + 5-10-Methylenetetrahydrofolate <-> NADPH + 5-10-Methenyltetrahydrofolate | mitochondria_0 | 1.5.1.5 | Thecc1EG005379t1 or Thecc1EG004603t1 | -
5,10-Methenyltetrahydrofolate 5-hydrolase(decyclizing) | H2O + 5-10-Methenyltetrahydrofolate <-> H+ + 10-Formyltetrahydrofolate | mitochondria_0 | 3.5.4.9 | Thecc1EG005379t1 or Thecc1EG004603t1 | -
S Aminomethyldihydrolipoylprotein 6S tetrahydrofolate aminomethyltransferase ammonia forming m0 | H2O + 5-10-Methenyltetrahydrofolate <-> H+ + 5-Formyltetrahydrofolate | mitochondria_0 | 2.1.2.10 | Thecc1EG034559t2 or Thecc1EG000927t1 or Thecc1EG034999t1 or Thecc1EG037262t1 or Thecc1EG006931t2 or Thecc1EG020228t1 | -
5-Formyltetrahydrofolate cyclo-ligase (ADP-forming) | ATP + 5-Formyltetrahydrofolate -> ADP + Phosphate + 5-10-Methenyltetrahydrofolate | mitochondria_0 | 6.3.3.2 | unknown gene | -
5-methyltetrahydrofolate:NAD+ oxidoreductase | NAD + 5-Methyltetrahydrofolate <-> NADH + H+ + 5-10-Methylenetetrahydrofolate | cytosol_0 | 1.5.1.20 | Thecc1EG020235t1 | -
5,10-methylenetetrahydrofolate:NADP+ oxidoreductase | NADP + 5-10-Methylenetetrahydrofolate <-> NADPH + 5-10-Methenyltetrahydrofolate | cytosol_0 | 1.5.1.5 | Thecc1EG005379t1 or Thecc1EG004603t1 | -
S Aminomethyldihydrolipoylprotein 6S tetrahydrofolate aminomethyltransferase ammonia forming | H2O + 5-10-Methenyltetrahydrofolate <-> H+ + 5-Formyltetrahydrofolate | cytosol_0 | 2.1.2.10 | Thecc1EG034559t2 or Thecc1EG000927t1 or Thecc1EG034999t1 or Thecc1EG037262t1 or Thecc1EG006931t2 or Thecc1EG020228t1 | -

Genes: Thecc1EG006844t1, Thecc1EG045131t1, Thecc1EG005379t1, Thecc1EG004603t1, Thecc1EG034559t2, Thecc1EG000927t1, Thecc1EG034999t1, Thecc1EG037262t1, Thecc1EG006931t2, Thecc1EG020228t1, Thecc1EG020235t1